Cardiolipin Biosynthesis CL(13:0/13:0/18:2(9Z,11Z)/23:0) (SMP0303176)

Organism: Mus musculus
Category: Metabolite Pathway / Metabolic

Summary
Cardiolipin (CL) is an important component of the inner mitochondrial membrane where it constitutes about 20% of the total lipid composition. It is essential for the optimal function of numerous enzymes that are involved in mitochondrial energy metabolism (Wikipedia). Cardiolipin biosynthesis occurs mainly in the mitochondria, but there also exists an alternative synthesis route for CDP-diacylglycerol that takes place in the endoplasmic reticulum. This second route may supplement this pathway. All membrane-localized enzymes are coloured dark green in the image. First, dihydroxyacetone phosphate (or glycerone phosphate) from glycolysis is used by the cytosolic enzyme glycerol-3-phosphate dehydrogenase [NAD(+)] to synthesize sn-glycerol 3-phosphate. Second, the mitochondrial outer membrane enzyme glycerol-3-phosphate acyltransferase esterifies an acyl-group to the sn-1 position of sn-glycerol 3-phosphate to form 1-acyl-sn-glycerol 3-phosphate (lysophosphatidic acid or LPA). Third, the enzyme 1-acyl-sn-glycerol-3-phosphate acyltransferase converts LPA into phosphatidic acid (PA or 1,2-diacyl-sn-glycerol 3-phosphate) by esterifying an acyl-group to the sn-2 position of the glycerol backbone. PA is then transferred to the inner mitochondrial membrane to continue cardiolipin synthesis. Fourth, magnesium-dependent phosphatidate cytidylyltransferase catalyzes the conversion of PA into CDP-diacylglycerol. Fifth, CDP-diacylglycerol--glycerol-3-phosphate 3-phosphatidyltransferase synthesizes phosphatidylglycerophosphate (PGP). Sixth, phosphatidylglycerophosphatase and protein-tyrosine phosphatase dephosphorylates PGP to form phosphatidylglycerol (PG). Last, cardiolipin synthase catalyzes the synthesis of cardiolipin by transferring a phosphatidyl group from a second CDP-diacylglycerol to PG. It requires a divalent metal cation cofactor.

References
PMID 3027100, PMID 3755721, PMID 3015943, PMID 1721057, PMID 16682971, PMID 16141072